# D-Amino acid metabolism - Leisingera sp. M523
KEGG pathway leim00470
Organism: Leisingera sp. M523 (Prokaryotes > Bacteria > Alphaproteobacteria > Leisingera)
Projected from a reference pathway through KEGG orthologs, so not all of it need apply to this organism.
Class: Metabolism > Metabolism of other amino acids

## Reactions
D-Arginine => 5-Guanidino-2-oxopentanoate. D-Arginine + Acceptor + H2O <=> 5-Guanidino-2-oxopentanoate + Ammonia + Reduced acceptor (R11018, EC 1.4.99.6). Catalysed by D-arginine dehydrogenase: K3557_13055.
D-Ornithine <=> 5-Amino-2-oxopentanoic acid. D-Ornithine + 2-Oxo acid <=> 5-Amino-2-oxopentanoic acid + D-Amino acid (R02459, EC 2.6.1.21). Catalysed by D-alanine transaminase: K3557_01915.
D-Arginine <=> 5-Guanidino-2-oxopentanoate. D-Arginine + 2-Oxo acid <=> 5-Guanidino-2-oxopentanoate + D-Amino acid (R02924, EC 2.6.1.21). Catalysed by D-alanine transaminase: K3557_01915.
L-Arginine <=> D-Arginine (R00567, EC 5.1.1.10). Catalysed by amino-acid racemase: K3557_17240.
L-Alanine <=> D-Alanine (R00401, EC 5.1.1.1). Catalysed by alanine racemase: alr (K3557_11110).
D-Alanine <=> Pyruvate. D-Alanine + 2-Oxoglutarate <=> Pyruvate + D-Glutamate (R01148, EC 2.6.1.21). Catalysed by D-alanine transaminase: K3557_01915.
D-Alanine => D-Alanyl-D-alanine. ATP + 2 D-Alanine <=> ADP + Orthophosphate + D-Alanyl-D-alanine (R01150, EC 6.3.2.4). Catalysed by D-alanine-D-alanine ligase: K3557_11790.
D-Alanine <=> Pyruvate. D-Amino acid + Pyruvate <=> 2-Oxo acid + D-Alanine (R01344, EC 2.6.1.21). Catalysed by D-alanine transaminase: K3557_01915.
L-Glutamine <=> D-Glutamine (R00579, EC 5.1.1.10). Catalysed by amino-acid racemase: K3557_17240.
D-Glutamine => D-Glutamate. D-Glutamine + H2O <=> D-Glutamate + Ammonia (R01579, EC 3.5.1.2). Catalysed by phosphoribosylformylglycinamidine synthase subunit PurQ / glutaminase: purQ (K3557_07070).
D-Glutamate => UDP-N-acetylmuramoyl-L-alanyl-D-glutamate. ATP + UDP-N-acetylmuramoyl-L-alanine + D-Glutamate <=> ADP + Orthophosphate + UDP-N-acetylmuramoyl-L-alanyl-D-glutamate (R02783, EC 6.3.2.9). Catalysed by UDP-N-acetylmuramoylalanine--D-glutamate ligase: murD (K3557_11840).
D-Glutamate => N-Acetyl-D-glutamate. D-Glutamate + Acetyl-CoA <=> N-Acetyl-D-glutamate + CoA (R13096, EC 2.3.1.-). Catalysed by D-glutamate N-acetyltransferase: K3557_01905.
N-Acetyl-D-glutamate <=> N-Acetyl-L-glutamate (R13097, EC 5.1.1.25). Catalysed by L-Ala-D/L-Glu epimerase / N-acetyl-D-glutamate racemase: K3557_01910.
L-Glutamate <=> D-Glutamate (R00260, EC 5.1.1.3). Catalysed by glutamate racemase: murI (K3557_08145).
L-Serine <=> D-Serine (R00589, EC 5.1.1.10). Catalysed by amino-acid racemase: K3557_17240.
D-Serine <=> Pyruvate. D-Serine <=> Pyruvate + Ammonia (R00221, EC 4.3.1.18). Catalysed by D-serine dehydratase: K3557_13440.
L-Ornithine <=> D-Ornithine (R00672, EC 5.1.1.10, 5.1.1.12). Catalysed by ornithine racemase: K3557_01410; amino-acid racemase: K3557_17240.
D-Phenylalanine <=> Phenylpyruvate. D-Phenylalanine + 2-Oxoglutarate <=> Phenylpyruvate + D-Glutamate (R01582, EC 2.6.1.21). Catalysed by D-alanine transaminase: K3557_01915.
L-Cysteine <=> D-Cysteine (R00903, EC 5.1.1.10). Catalysed by amino-acid racemase: K3557_17240.
D-Cysteine => Pyruvate. D-Cysteine + H2O <=> Hydrogen sulfide + Ammonia + Pyruvate (R01874, EC 4.4.1.15). Catalysed by D-cysteine desulfhydrase: K3557_15745.
L-Proline <=> D-Proline (R01255, EC 5.1.1.4). Catalysed by proline racemase: K3557_12330.
LL-2,6-Diaminoheptanedioate <=> meso-2,6-Diaminoheptanedioate (R02735, EC 5.1.1.7). Catalysed by diaminopimelate epimerase: dapF (K3557_19330).
meso-2,6-Diaminoheptanedioate => L-Lysine. meso-2,6-Diaminoheptanedioate <=> L-Lysine + CO2 (R00451, EC 4.1.1.20). Catalysed by diaminopimelate decarboxylase: lysA (K3557_14380).
L-Lysine <=> D-Lysine (R00460, EC 5.1.1.10). Catalysed by amino-acid racemase: K3557_17240.
D-Lysine => 6-Amino-2-oxohexanoate. D-Lysine + 2-Oxo acid <=> 6-Amino-2-oxohexanoate + D-Amino acid (R02851, EC 2.6.1.21). Catalysed by D-alanine transaminase: K3557_01915.

## Other genes on the map
K3557_12855
